Organism: Caenorhabditis elegans
Category: Metabolic

## Description
A triglyceride (TG, triacylglycerol, TAG, or triacylglyceride) is an ester derived from glycerol and three fatty acids. Triglycerides are the main constituents of body fat in humans and other animals, as well as vegetable fat (Wikipedia). De novo biosynthesis of triglycerides is also known as the phosphatidic acid pathway. All membrane-localized enzymes are coloured dark green in the image. First, dihydroxyacetone phosphate (or glycerone phosphate) from glycolysis is used by the cytoplasmic enzyme glycerol-3-phosphate dehydrogenase [NAD(+)] to synthesize sn-glycerol 3-phosphate. Second, the mitochondrial outer membrane enzyme glycerol-3-phosphate acyltransferase esterifies an acyl-group to the sn-1 position of sn-glycerol 3-phosphate to form 1-acyl-sn-glycerol 3-phosphate (lysophosphatidic acid or LPA). The next three steps are localized to the endoplasmic reticulum membrane. The enzyme 1-acyl-sn-glycerol-3-phosphate acyltransferase converts LPA into phosphatidic acid (1,2-diacyl-sn-glycerol 3-phosphate) by esterifying an acyl-group to the sn-2 position of the glycerol backbone. Next, phosphatidate phosphatase catalyzes the conversion of phosphatidic acid into diacylglycerol. Last, the enzyme diacylglycerol O-acyltransferase synthesizes triacylglycerol from diacylglycerol and a fatty acyl-CoA.

## Proteins
Probable glycerol-3-phosphate dehydrogenase 2 (gpdh-2, P34517); O-acyltransferase (mboa-2, Q9NCE1); LiPIN (Mammalian lipodystrophy associated) homolog (lpin-1, Q9XXT5); Putative 1-acyl-sn-glycerol-3-phosphate acyltransferase acl-1 (acl-1, Q93841); Probable glycerol-3-phosphate acyltransferase, mitochondrial (acl-6, Q22949)

## Metabolites
Coenzyme A; DG(18:3(9Z,12Z,15Z)/20:3(5Z,8Z,11Z)/0:0); Dihydroxyacetone phosphate; Glycerol 3-phosphate; Hydrogen Ion; LPA(18:3(9Z,12Z,15Z)/0:0); Meadoyl-CoA; NAD; NADH; PA(18:3(9Z,12Z,15Z)/20:3(5Z,8Z,11Z)); Phosphate; TG(18:3(9Z,12Z,15Z)/20:3(5Z,8Z,11Z)/20:3(5Z,8Z,11Z)); Water; alpha-Linolenoyl-CoA

## Reactions and transport
1. NADH + Dihydroxyacetone phosphate + Hydrogen Ion => NAD + Glycerol 3-phosphate; enzyme: Glycerol-3-phosphate dehydrogenase [NAD(+)], cytoplasmic (gpdh-2)
2. alpha-Linolenoyl-CoA + Glycerol 3-phosphate => Coenzyme A + LPA(18:3(9Z,12Z,15Z)/0:0); enzyme: Probable glycerol-3-phosphate acyltransferase, mitochondrial (acl-6)
3. Transport: LPA(18:3(9Z,12Z,15Z)/0:0) [Mitochondrial Outer Membrane] => LPA(18:3(9Z,12Z,15Z)/0:0) [Endoplasmic Reticulum Membrane]
4. Meadoyl-CoA + LPA(18:3(9Z,12Z,15Z)/0:0) => Coenzyme A + PA(18:3(9Z,12Z,15Z)/20:3(5Z,8Z,11Z)); enzyme: Putative 1-acyl-sn-glycerol-3-phosphate acyltransferase acl-1 (acl-1)
5. Water + PA(18:3(9Z,12Z,15Z)/20:3(5Z,8Z,11Z)) => DG(18:3(9Z,12Z,15Z)/20:3(5Z,8Z,11Z)/0:0) + Phosphate; enzyme: LiPIN (Mammalian lipodystrophy associated) homolog (lpin-1)
6. DG(18:3(9Z,12Z,15Z)/20:3(5Z,8Z,11Z)/0:0) + Meadoyl-CoA => Coenzyme A + TG(18:3(9Z,12Z,15Z)/20:3(5Z,8Z,11Z)/20:3(5Z,8Z,11Z)); enzyme: O-acyltransferase (mboa-2)

## Linked pathways
Glycolysis via Dihydroxyacetone phosphate

Pathway: De Novo Triacylglycerol Biosynthesis TG(18:3(9Z,12Z,15Z)/20:3(5Z,8Z,11Z)/20:3(5Z,8Z,11Z)) (SMP0086333, PW087352)